# Cardiolipin Biosynthesis CL(18:0/18:2(9Z,12Z)/22:5(4Z,7Z,10Z,13Z,16Z)/18:0) (SMP0093703, PW094724)

Organism: Rattus norvegicus
Category: Metabolic

## Description
Cardiolipin (CL) is an important component of the inner mitochondrial membrane where it constitutes about 20% of the total lipid composition. It is essential for the optimal function of numerous enzymes that are involved in mitochondrial energy metabolism (Wikipedia). Cardiolipin biosynthesis occurs mainly in the mitochondria, but there also exists an alternative synthesis route for CDP-diacylglycerol that takes place in the endoplasmic reticulum. This second route may supplement this pathway. All membrane-localized enzymes are coloured dark green in the image. First, dihydroxyacetone phosphate (or glycerone phosphate) from glycolysis is used by the cytosolic enzyme glycerol-3-phosphate dehydrogenase [NAD(+)] to synthesize sn-glycerol 3-phosphate. Second, the mitochondrial outer membrane enzyme glycerol-3-phosphate acyltransferase esterifies an acyl-group to the sn-1 position of sn-glycerol 3-phosphate to form 1-acyl-sn-glycerol 3-phosphate (lysophosphatidic acid or LPA). Third, the enzyme 1-acyl-sn-glycerol-3-phosphate acyltransferase converts LPA into phosphatidic acid (PA or 1,2-diacyl-sn-glycerol 3-phosphate) by esterifying an acyl-group to the sn-2 position of the glycerol backbone. PA is then transferred to the inner mitochondrial membrane to continue cardiolipin synthesis. Fourth, magnesium-dependent phosphatidate cytidylyltransferase catalyzes the conversion of PA into CDP-diacylglycerol. Fifth, CDP-diacylglycerol--glycerol-3-phosphate 3-phosphatidyltransferase synthesizes phosphatidylglycerophosphate (PGP). Sixth, phosphatidylglycerophosphatase and protein-tyrosine phosphatase dephosphorylates PGP to form phosphatidylglycerol (PG). Last, cardiolipin synthase catalyzes the synthesis of cardiolipin by transferring a phosphatidyl group from a second CDP-diacylglycerol to PG. It requires a divalent metal cation cofactor.

## Proteins
Phosphatidate cytidylyltransferase (Cds2, G3V8W2); Phosphatidylglycerophosphatase and protein-tyrosine phosphatase 1 (Ptpmt1, G3V7B6); CDP-diacylglycerol--glycerol-3-phosphate 3-phosphatidyltransferase (Pgs1, D4A5W8); Cardiolipin synthase (CMP-forming) (Crls1, Q5U2V5); Glycerol-3-phosphate dehydrogenase [NAD(+)] (Gpd1l, D3ZAP9); Glycerol-3-phosphate acyltransferase 2, mitochondrial (Gpat2, D3ZI76); 1-acylglycerol-3-phosphate O-acyltransferase 1

## Metabolites
CDP-DG(18:0/18:2(9Z,12Z)); CDP-DG(22:5(4Z,7Z,10Z,13Z,16Z)/18:0); CL(18:0/18:2(9Z,12Z)/22:5(4Z,7Z,10Z,13Z,16Z)/18:0); Coenzyme A; Cytidine monophosphate; Cytidine triphosphate; Dihydroxyacetone phosphate; Glycerol 3-phosphate; Hydrogen Ion; LPA(18:0/0:0); Linoleoyl-CoA; NAD; NADH; PA(18:0/18:2(9Z,12Z)); PG(18:0/18:2(9Z,12Z)); PGP(18:0/18:2(9Z,12Z)); Phosphate; Pyrophosphate; Stearoyl-CoA; Water

## Steps
1. NADH + Dihydroxyacetone phosphate + Hydrogen Ion => NAD + Glycerol 3-phosphate; catalysed by Glycerol-3-phosphate dehydrogenase [NAD(+)], cytoplasmic (Gpd1l)
2. Stearoyl-CoA + Glycerol 3-phosphate => Coenzyme A + LPA(18:0/0:0); catalysed by Glycerol-3-phosphate acyltransferase 2, mitochondrial (Gpat2)
3. Linoleoyl-CoA + LPA(18:0/0:0) => Coenzyme A + PA(18:0/18:2(9Z,12Z)); catalysed by 1-acylglycerol-3-phosphate O-acyltransferase 1
4. Transport: PA(18:0/18:2(9Z,12Z)) [Mitochondrial Outer Membrane] => PA(18:0/18:2(9Z,12Z)) [Mitochondrial Inner Membrane]
5. Cytidine triphosphate + PA(18:0/18:2(9Z,12Z)) => CDP-DG(18:0/18:2(9Z,12Z)) + Pyrophosphate; catalysed by Phosphatidate cytidylyltransferase (Cds2); EC 2.7.7.41
6. CDP-DG(18:0/18:2(9Z,12Z)) + Glycerol 3-phosphate => Cytidine monophosphate + PGP(18:0/18:2(9Z,12Z)); catalysed by CDP-diacylglycerol--glycerol-3-phosphate 3-phosphatidyltransferase (Pgs1); EC 2.7.8.5
7. Water + PGP(18:0/18:2(9Z,12Z)) => PG(18:0/18:2(9Z,12Z)) + Phosphate; catalysed by Phosphatidylglycerophosphatase and protein-tyrosine phosphatase 1 (Ptpmt1)
8. CDP-DG(22:5(4Z,7Z,10Z,13Z,16Z)/18:0) + PG(18:0/18:2(9Z,12Z)) => Cytidine monophosphate + CL(18:0/18:2(9Z,12Z)/22:5(4Z,7Z,10Z,13Z,16Z)/18:0); catalysed by Cardiolipin synthase (CMP-forming) (Crls1)

## Linked pathways
Glycolysis via Dihydroxyacetone phosphate